Carotenoid biosynthesis in an organism or community that the file does not name
Subsystem of FNEB6-bin-2 (celawson87/reverseEcology), a genome-scale metabolic model of an organism or community that the file does not name. It holds 5 reactions and 2 genes.
The model file names no subsystems; reactions are grouped by the subsystem or pathway that their identifiers have in BiGG, VMH, KEGG or MetaCyc, so a group may be only a fragment of its pathway.

- 2 Geranylgeranyl diphosphate => PPi + H+ + Prephytoene diphosphate in the cytosol. Geranylgeranyl diphosphate geranylgeranyl diphosphate geranylgeranyltransferase (EC 2.5.1.32, 2.5.1.99), encoded by FNEB6-bin-2_CDS_3109.
- Prephytoene diphosphate => PPi + H+ + 15-cis-Phytoene in the cytosol. prephytoene diphosphate geranylgeranyl diphosphate geranylgeranyltransferase (EC 2.5.1.32), encoded by FNEB6-bin-2_CDS_3109.
- Prephytoene diphosphate => PPi + H+ + Phytoene in the cytosol. prephytoene diphosphate geranylgeranyl diphosphate geranylgeranyltransferase (EC 2.5.1.32), encoded by FNEB6-bin-2_CDS_3109.
- Violaxanthin <=> Neoxanthin in the cytosol. violaxanthin-neoxanthin isomerase (epoxide-opening) (EC 5.3.99.9), encoded by FNEB6-bin-2_CDS_2381.
- 9'-cis-Neoxanthin <=> 9-cis-Violaxanthin in the cytosol. violaxanthin neoxanthin isomerase epoxide opening (EC 5.3.99.9), encoded by FNEB6-bin-2_CDS_2381.

Genes: FNEB6-bin-2_CDS_3109, FNEB6-bin-2_CDS_2381